One subsystem of Lactobacillus amylovorus DSM 20531 (Tjmoutinho/Lactobacillus), a genome-scale metabolic model of Lactobacillus amylovorus DSM 20531: 6 reactions and 9 genes.
The model file names no subsystems; reactions are grouped by the subsystem or pathway that their identifiers have in BiGG, VMH, KEGG or MetaCyc, so a group may be only a fragment of its pathway.

1. (S)-2-Methyl-3-oxopropanoyl-CoA:pyruvate carboxyltransferase, EC 2.1.3.1
   Pyruvate + D-methylmalonyl-CoA ⇌ Oxaloacetate + Propionyl-CoA  (cytosol)
   Genes: 1423723_._12_._peg_._467

2. Malonyl-CoA:pyruvate carboxytransferase, EC 2.1.3.1
   Pyruvate + Malonyl-CoA ⇌ Acetyl-CoA + Oxaloacetate  (cytosol)
   Genes: 1423723_._12_._peg_._467

3. propanoyl-CoA:phosphate propanoyltransferase, EC 2.3.1.-, 2.3.1.222, 2.3.1.8
   Phosphate + Propionyl-CoA ⇌ CoA + Propionyl phosphate  (cytosol)
   Genes: 1423723_._12_._peg_._1867

4. ATP:propanoate phosphotransferase, EC 2.7.2.1, 2.7.2.15
   ATP + Propionate ⇌ ADP + Propionyl phosphate  (cytosol)
   Genes: 1423723_._12_._peg_._1331 or 1423723_._12_._peg_._1621 or 1423723_._12_._peg_._1909

5. 3-oxopropanoate:NADP+ oxidoreductase (CoA-malonylating), EC 1.2.1.-, 1.2.1.18, 1.2.1.75
   NADP + CoA + 3-Oxopropanoate ⇌ NADPH + H+ + Malonyl-CoA  (cytosol)
   Genes: 1423723_._12_._peg_._2032

6. 2-Hydroxybutyrate:NAD+ oxidoreductase, EC 1.1.1.27
   NAD + 2-Hydroxybutyrate ⇌ NADH + H+ + 2-Oxobutyrate  (cytosol)
   Genes: 1423723_._12_._peg_._2084 or 1423723_._12_._peg_._563 or 1423723_._12_._peg_._927

Subsystem: Propanoate metabolism